all_models_refined (auz107/DS_Lab): Cysteine and methionine metabolism
Organism: Scheffersomyces stipitis
31 reactions and 30 genes.

1. 3-sulfolactate:NAD+ oxidoreductase (r50)
   NADH_C21H29N7O14P2 + H+_H + 3-Sulfopyruvate_C3H4O6S <-> NAD+_C21H28N7O14P2 + 3-Sulfolactate_C3H6O6S

2. Acetyl-CoA:L-serine O-acetyltransferase (r390)
   Acetyl-CoA_C23H38N7O17P3S + L-Serine_C3H7NO3 -> CoA_C21H36N7O16P3S + O-Acetyl-L-serine_C5H9NO4

3. O3-acetyl-L-serine:hydrogen-sulfide (r507)
   O-Acetyl-L-serine_C5H9NO4 + Hydrogen sulfide_H2S -> Acetate_C2H4O2 + L-Cysteine_C3H7NO2S
   Genes: PICST_30734M or PICST_59891

4. L-Cysteine:oxygen oxidoreductase (r110)
   Oxygen_O2 + L-Cysteine_C3H7NO2S -> 3-Sulfino-L-alanine_C3H7NO4S
   Genes: PICST_43654

5. 3-Sulfino-L-alanine:2-oxoglutarate aminotransferase (r521)
   2-Oxoglutarate_C5H6O5 + 3-Sulfino-L-alanine_C3H7NO4S <-> L-Glutamate_C5H9NO4 + 3-Sulfinylpyruvate_C3H4O5S
   Genes: PICST_66059 or PICST_80440

6. aromatic-amino-acid transaminase (r536)
   L-Glutamate_C5H9NO4 + 4-Methylthio-2-oxobutanoic acid_C5H8O3S -> 2-Oxoglutarate_C5H6O5 + L-Methionine_C5H11NO2S
   Genes: PICST_66767 or PICST_28702 or PICST_34099

7. ATP:L-methionine S-adenosyltransferase (r512)
   ATP_C10H16N5O13P3 + H2O_H2O + L-Methionine_C5H11NO2S -> Orthophosphate_H3PO4 + Diphosphate_P2H4O7 + S-Adenosyl-L-methionine_C15H22N6O5S
   Genes: PICST_65158

8. S-Adenosyl-L-methionine:L-homocysteine S-methyltransferase (r297)
   S-Adenosyl-L-methionine_C15H22N6O5S + L-Homocysteine_C4H9NO2S -> S-Adenosyl-L-homocysteine_C14H20N6O5S + L-Methionine_C5H11NO2S
   Genes: PICST_30270

9. S-Adenosyl-L-homocysteine hydrolase (r779)
   H2O_H2O + S-Adenosyl-L-homocysteine_C14H20N6O5S -> L-Homocysteine_C4H9NO2S + Adenosine_C10H13N5O4
   Genes: PICST_76463

10. 5-Methyltetrahydrofolate:L-homocysteine S-methyltransferase (r301)
   L-Homocysteine_C4H9NO2S + 5-Methyltetrahydrofolate_C20H25N7O6 -> Tetrahydrofolate_C19H23N7O6 + L-Methionine_C5H11NO2S

11. S-adenosyl-L-methionine carboxy-lyase (r865)
   H+_H + S-Adenosyl-L-methionine_C15H22N6O5S -> CO2_CO2 + S-Adenosylmethioninamine_C14H23N6O3S
   Genes: PICST_85160

12. S-adenosylmethioninamine:putrescine 3-aminopropyltransferase (r497)
   Putrescine_C4H12N2 + S-Adenosylmethioninamine_C14H23N6O3S -> 5'-Methylthioadenosine_C11H15N5O3S + Spermidine_C7H19N3
   Genes: PICST_40259 and PICST_84352

13. Methylthioadenosine methylthioribohydrolase (r778)
   H2O_H2O + 5'-Methylthioadenosine_C11H15N5O3S -> Adenine_C5H5N5 + 5-Methylthio-D-ribose_C6H12O4S

14. ATP:S5-methyl-5-thio-D-ribose 1-phosphotransferase (r553)
   ATP_C10H16N5O13P3 + 5-Methylthio-D-ribose_C6H12O4S <-> ADP_C10H15N5O10P2 + S-Methyl-5-thio-D-ribose 1-phosphate_C6H13O7PS

15. 5-Methylthio-5-deoxy-D-ribose-1-phosphate ketol-isomerase (r978)
   S-Methyl-5-thio-D-ribose 1-phosphate_C6H13O7PS -> S-Methyl-5-thio-D-ribulose 1-phosphate_C6H13O7PS
   Genes: PICST_40776

16. S-Methyl-5-thio-D-ribulose-1-phosphate hydro-lyase (r887)
   S-Methyl-5-thio-D-ribulose 1-phosphate_C6H13O7PS -> H2O_H2O + 2,3-Diketo-5-methylthiopentyl-1-phosphate_C6H11O6PS
   Genes: PICST_89976

17. 5-(methylthio)-2,3-dioxopentyl-phosphate phosphohydrolase (isomerizing) (r742)
   H2O_H2O + 2,3-Diketo-5-methylthiopentyl-1-phosphate_C6H11O6PS -> Orthophosphate_H3PO4 + 1,2-Dihydroxy-5-(methylthio)pent-1-en-3-one_C6H10O3S
   Genes: PICST_44113

18. 1,2-dihydroxy-5-(methylthio)pent-1-en-3-one:oxygen oxidoreductase (r113)
   Oxygen_O2 + 1,2-Dihydroxy-5-(methylthio)pent-1-en-3-one_C6H10O3S -> Formate_CH2O2 + 4-Methylthio-2-oxobutanoic acid_C5H8O3S
   Genes: PICST_37619

19. L-cystathionine cysteine-lyase (deaminating; 2-oxobutanoate-forming) (r962)
   H2O_H2O + L-Cystathionine_C7H14N2O4S <-> NH3_NH3 + 2-Oxobutanoate_C4H6O3 + L-Cysteine_C3H7NO2S
   Genes: PICST_77247

20. O-Acetyl-L-homoserine succinate-lyase (adding cysteine) (r509)
   L-Cysteine_C3H7NO2S + O-Acetyl-L-homoserine_C6H11NO4 -> Acetate_C2H4O2 + L-Cystathionine_C7H14N2O4S
   Genes: PICST_36608 or PICST_59680

21. L-cystathionine L-homocysteine-lyase (deaminating; pyruvate-forming) (r965)
   H2O_H2O + L-Cystathionine_C7H14N2O4S -> Pyruvate_C3H4O3 + NH3_NH3 + L-Homocysteine_C4H9NO2S
   Genes: PICST_54505

22. non-enzymatic (r1085)
   H2O_H2O + 3-Sulfinylpyruvate_C3H4O5S -> Pyruvate_C3H4O3 + Sulfite_H2SO3

23. S-adenosylmethioninamine:spermidine 3-aminopropyltransferase (r499)
   S-Adenosylmethioninamine_C14H23N6O3S + Spermidine_C7H19N3 -> 5'-Methylthioadenosine_C11H15N5O3S + Spermine_C10H26N4
   Genes: PICST_40259 or PICST_84352

24. Acetyl-CoA:L-homoserine O-acetyltransferase (r392)
   Acetyl-CoA_C23H38N7O17P3S + L-Homoserine_C4H9NO3 <-> CoA_C21H36N7O16P3S + O-Acetyl-L-homoserine_C6H11NO4
   Genes: PICST_30795 or PICST_76901

25. O3-acetyl-L-serine:hydrogen-sulfide (r508)
   O-Acetyl-L-serine_C5H9NO4 + Hydrogen sulfide_H2S -> Acetate_C2H4O2 + L-Cysteine_C3H7NO2S
   Genes: PICST_30734 or PICST_59891

26. ATP:L-aspartate 4-phosphotransferase (r600)
   ATP_C10H16N5O13P3 + L-Aspartate_C4H7NO4 -> ADP_C10H15N5O10P2 + 4-Phospho-L-aspartate_C4H8NO7P
   Genes: PICST_69242

27. L-Aspartate-4-semialdehyde:NADP+ oxidoreductase (phosphorylating) (r153)
   H+_H + NADPH_C21H30N7O17P3 + 4-Phospho-L-aspartate_C4H8NO7P -> Orthophosphate_H3PO4 + NADP+_C21H29N7O17P3 + L-Aspartate 4-semialdehyde_C4H7NO3
   Genes: PICST_89195

28. L-Homoserine:NAD+ oxidoreductase (r51)
   NADH_C21H29N7O14P2 + H+_H + L-Aspartate 4-semialdehyde_C4H7NO3 -> NAD+_C21H28N7O14P2 + L-Homoserine_C4H9NO3
   Genes: PICST_57619

29. Acetyl-CoA:L-homoserine O-acetyltransferase (r391)
   Acetyl-CoA_C23H38N7O17P3S + L-Homoserine_C4H9NO3 -> CoA_C21H36N7O16P3S + O-Acetyl-L-homoserine_C6H11NO4
   Genes: PICST_30795 or PICST_76901

30. O-acetyl-L-homoserine:hydrogen sulfide (r510)
   Hydrogen sulfide_H2S + O-Acetyl-L-homoserine_C6H11NO4 -> Acetate_C2H4O2 + L-Homocysteine_C4H9NO2S
   Genes: PICST_31162

31. L-serine hydro-lyase (adding hydrogen sulfide, L-cysteine-forming) (r910)
   L-Serine_C3H7NO3 + Hydrogen sulfide_H2S -> H2O_H2O + L-Cysteine_C3H7NO2S
   Genes: PICST_77227

Genes: PICST_57619, PICST_43654, PICST_37619, PICST_89195, PICST_30270, PICST_30795, PICST_76901, PICST_40259, PICST_84352, PICST_30734M, PICST_59891, PICST_30734, PICST_36608, PICST_59680, PICST_31162, PICST_65158, PICST_66059, PICST_80440, PICST_66767, PICST_28702, PICST_34099, PICST_69242, PICST_44113, PICST_76463, PICST_85160, PICST_89976, PICST_77227, PICST_77247, PICST_54505, PICST_40776